Purine catabolism in an organism or community that the file does not name
Subsystem of iCHO3K_cho_prod_generic_unblocked (LewisLabUCSD/iCHO3K), a genome-scale metabolic model of an organism or community that the file does not name. It holds 18 reactions and 20 genes.
The model file names no subsystems; reactions are grouped by the subsystem or pathway that their identifiers have in BiGG, VMH, KEGG or MetaCyc, so a group may be only a fragment of its pathway.

reaction | equation | compartment | EC | gene rule | PMID
ADE/INS transport, mitochondrial | adenosine [cytosol] + inosine [extracellular space] <=> adenosine [extracellular space] + inosine [cytosol] | several | - | - | -
ATP/AMP transport, peroxisomal | amp c10h12n5o7p [peroxisome] + atp c10h12n5o13p3 [cytosol] <=> amp c10h12n5o7p [cytosol] + atp c10h12n5o13p3 [peroxisome] | several | - | 100765307 | -
ATP/ADP transport, peroxisomal | adp c10h12n5o10p2 [cytosol] + atp c10h12n5o13p3 [peroxisome] <=> adp c10h12n5o10p2 [peroxisome] + atp c10h12n5o13p3 [cytosol] | several | 2.7.4.6 | - | -
Adenosine 5-monophosphate phosphohydrolase (mitochondrial) | amp c10h12n5o7p + h2o => adenosine + phosphate | mitochondrion | 3.1.3.5 | 100765193 or 100772070 or 100768928 or 100757075 or 100759374 or 100755966 or 100767091 | -
Pyrophosphate phosphohydrolase EC:3.6.1.1 | h2o + diphosphate => proton + 2 phosphate | peroxisome | 3.6.1.1 | 100769185 or 100771604 or 100756805 | -
AMP:pyrophosphate phosphoribosyltransferase Purine metabolism EC:2.4.2.7 | amp c10h12n5o7p + diphosphate <=> adenine + 5-phospho-alpha-d-ribose 1-diphosphate | extracellular space | 2.4.2.7, 2.4.2.8 | 100769768 and 100765665 | -
Guanosine 5-triphosphate pyrophosphohydrolase Purine metabolism EC:3.6.1.19 | h2o + gtp c10h12n5o14p3 => proton + diphosphate + gmp c10h12n5o8p | cytosol | - | 100768122 | -
Facilitated diffusion | atp c10h12n5o13p3 [cytosol] + phosphate [mitochondrion] => phosphate [cytosol] + atp c10h12n5o13p3 [mitochondrion] | several | - | - | -
RE2888 | hydrogen peroxide + urate c5h4n4o3 <=> alloxan + urea ch4n2o | extracellular space | - | 100751941 | -
RE2888 | hydrogen peroxide + Urate <=> alloxan + Urea | nucleus | - | 100757792 | -
xanthine oxidase (hypoxanthine) | h2o + hypoxanthine + o2 => hydrogen peroxide + xanthine | cytosol | 1.17.3.2 | 100766626 | -
xanthine  oxidase | h2o + o2 + xanthine => hydrogen peroxide + urate c5h4n4o3 | cytosol | 1.17.3.2 | 100766626 | -
RE2888 | hydrogen peroxide + urate c5h4n4o3 <=> alloxan + urea ch4n2o | cytosol | - | 100774668 or 100754867 | -
xanthine oxidase | h2o + hypoxanthine + o2 => hydrogen peroxide + xanthine | peroxisome | 1.17.3.2 | 100766626 | -
xanthine dehydrogenase, peroxisomal | h2o + nicotinamide adenine dinucleotide + xanthine => proton + nicotinamide adenine dinucleotide - reduced + urate c5h4n4o3 | peroxisome | 1.17.1.4 | 100766626 | -
Urate oxidase | h2o + o2 + urate c5h4n4o3 => 5-hydroxyisourate + hydrogen peroxide | peroxisome | 1.7.3.3 | 100768251 | -
xanthine oxidase,peroxisomal | h2o + o2 + xanthine => hydrogen peroxide + urate c5h4n4o3 | peroxisome | 1.17.3.2 | 100766626 | -
Postulated Transport Reaction | atp c10h12n5o13p3 [cytosol] + adenosine diphosphate [lysosome] => adp c10h12n5o10p2 [cytosol] + adenosine triphosphate [lysosome] | several | - | - | -

Genes: 100765307, 100765193, 100772070, 100768928, 100757075, 100759374, 100755966, 100767091, 100769185, 100771604, 100756805, 100769768, 100765665, 100768122, 100774668, 100754867, 100751941, 100757792, 100768251, 100766626